One subsystem of 1580.66 (emmamglass/ProbioticsAndWomensHealth), a genome-scale metabolic model of Levilactobacillus brevis: 3 reactions and 1 gene.
The model file names no subsystems; reactions are grouped by the subsystem or pathway that their identifiers have in BiGG, VMH, KEGG or MetaCyc, so a group may be only a fragment of its pathway.
The model names genes by KEGG entries, such as lbk:LVISKB_0496. These are probably homologs, not this organism's own genes.

1. Acetolactate Synthase, EC 2.2.1.6
   Pyruvate + H+ + 2-Oxobutyrate ⇌ CO2 + 2-Aceto-2-hydroxybutanoate  (cytosol)
   Genes: lbk:LVISKB_0496

2. (S)-2-acetolactate pyruvate-lyase (carboxylating), EC 2.2.1.6, 4.1.3.18
   2 Pyruvate + H+ → CO2 + (2S)-2-hydroxy-2-methyl-3-oxobutanoate  (cytosol)
   Genes: lbk:LVISKB_0496

3. L-Isoleucine:NAD+ oxidoreductase(deaminating), EC 1.4.1.9
   L-Isoleucine + H2O + NAD ⇌ 3MOP + NADH + NH3 + H+  (cytosol)

Subsystem: Valine, leucine and isoleucine biosynthesis